Oxidative phosphorylation - Bacillus sp. FCW2
KEGG pathway bafc00190
Organism: Bacillus sp. FCW2 (Prokaryotes > Bacteria > Bacilli > Bacillus)
Projected from a reference pathway through KEGG orthologs, so not all of it need apply to this organism.
Only part of this genome's gene assignments is listed here.
Class: Metabolism > Energy metabolism

## Reactions
* Succinate + Quinone => Fumarate + Hydroquinone. Quinone + Succinate <=> Hydroquinone + Fumarate (R02164, EC 1.3.5.1). Catalysed by succinate dehydrogenase flavoprotein subunit: sdhA (K3G25_04630); succinate dehydrogenase iron-sulfur subunit: sdhB (K3G25_04635); succinate dehydrogenase cytochrome b subunit: sdhC (K3G25_04625).

## Other genes on the map
* atpB (K3G25_12660): F-type H+-transporting ATPase subunit a [K02108]
* atpF (K3G25_12650): F-type H+-transporting ATPase subunit b [K02109]
* atpE (K3G25_12655): F-type H+-transporting ATPase subunit c [K02110]
* atpA (K3G25_12640): F-type H+/Na+-transporting ATPase subunit alpha [K02111; EC 7.1.2.2, 7.2.2.1]
* atpD (K3G25_12630): F-type H+/Na+-transporting ATPase subunit beta [K02112; EC 7.1.2.2, 7.2.2.1]
* cyoE (K3G25_03380): heme o synthase [K02257; EC 2.5.1.141]
* cyoE (K3G25_18565): heme o synthase [K02257; EC 2.5.1.141]
* ctaA (K3G25_03375): heme a synthase [K02259; EC 1.17.99.9]
* ctaD (K3G25_03390): cytochrome c oxidase subunit I [K02274; EC 7.1.1.9]
* coxB (K3G25_03385): cytochrome c oxidase subunit II [K02275; EC 7.1.1.9]
* ctaE (K3G25_03395): cytochrome c oxidase subunit III [K02276; EC 7.1.1.9]
* ctaF (K3G25_03400): cytochrome c oxidase subunit IV [K02277; EC 7.1.1.9]
* qoxA (K3G25_11775): cytochrome aa3-600 menaquinol oxidase subunit II [K02826; EC 7.1.1.5]
* qoxC (K3G25_11785): cytochrome aa3-600 menaquinol oxidase subunit III [K02828; EC 7.1.1.5]
* qoxD (K3G25_11790): cytochrome aa3-600 menaquinol oxidase subunit IV [K02829; EC 7.1.1.5]

## Modules complete in this genome
* Cytochrome c oxidase, prokaryotes (M00155)
* Cytochrome aa3-600 menaquinol oxidase (M00416)
* F-type ATPase, prokaryotes and chloroplasts (M00157)
